Carnobacterium_maltaromaticum_S44_bc39_testmultiplegenomes (TheMEMOLab/SalmonMicrobialGenomeAtlas_SMGA): D-Alanine metabolism
Organism: Carnobacterium maltaromaticum
3 reactions and 7 genes.
The model file names no subsystems; reactions are grouped by the subsystem or pathway that their identifiers have in BiGG, VMH, KEGG or MetaCyc, so a group may be only a fragment of its pathway.

1. alanine racemase (R_rxn00283), EC 5.1.1.1
   L-Alanine <=> D-Alanine  (cytosol)
   Genes: Carnobacterium_maltaromaticum_S44_bc39__testmultiplegenomes.RAST.CDS.743 or Carnobacterium_maltaromaticum_S44_bc39__testmultiplegenomes.RAST.CDS.744

2. D Alanine 2 oxoglutarate aminotransferase (R_rxn00849), EC 2.6.1.21
   2-Oxoglutarate + D-Alanine <=> Pyruvate + D-Glutamate  (cytosol)
   Genes: Carnobacterium_maltaromaticum_S44_bc39__testmultiplegenomes.RAST.CDS.1339

3. D alanine D alanine ligase ADP forming (R_rxn00851), EC 6.3.2.4
   ATP + 2 D-Alanine => ADP + Phosphate + H+ + D-Alanyl-D-alanine  (cytosol)
   Genes: Carnobacterium_maltaromaticum_S44_bc39__testmultiplegenomes.RAST.CDS.3249 or Carnobacterium_maltaromaticum_S44_bc39__testmultiplegenomes.RAST.CDS.3251 or Carnobacterium_maltaromaticum_S44_bc39__testmultiplegenomes.RAST.CDS.736 or Carnobacterium_maltaromaticum_S44_bc39__testmultiplegenomes.RAST.CDS.3250

Genes: Carnobacterium_maltaromaticum_S44_bc39__testmultiplegenomes.RAST.CDS.743, Carnobacterium_maltaromaticum_S44_bc39__testmultiplegenomes.RAST.CDS.744, Carnobacterium_maltaromaticum_S44_bc39__testmultiplegenomes.RAST.CDS.1339, Carnobacterium_maltaromaticum_S44_bc39__testmultiplegenomes.RAST.CDS.3249, Carnobacterium_maltaromaticum_S44_bc39__testmultiplegenomes.RAST.CDS.3251, Carnobacterium_maltaromaticum_S44_bc39__testmultiplegenomes.RAST.CDS.736, Carnobacterium_maltaromaticum_S44_bc39__testmultiplegenomes.RAST.CDS.3250